Model Exported from COBRA Toolbox (emilpaulitz/PCM): Water-water cycle (part 55 of 206)
Organism: an organism or community that the file does not name
4779 reactions and 70 genes.

1277. photosystem II, EC 1.10.3.9
   2 H2O, water [chloroplast] + 4 H+, proton [chloroplast] + 4 Photon [chloroplast] + 2 Plastoquinone-9 [chloroplast] + 0.00847227 prot_G00024 [chloroplast] + 0.00585607 prot_G00137 [chloroplast] + 0.00852701 prot_G00232 [chloroplast] + 0.0043989 prot_G00284 [chloroplast] + 0.00411388 prot_G00503 [chloroplast] + 0.00354605 prot_G00579 [chloroplast] + 0.00334461 prot_G00816 [chloroplast] + 0.00747528 prot_G01199 [chloroplast] + 0.0106338 prot_G01365 [chloroplast] + 0.0162694 prot_G01576 [chloroplast] + 0.0118793 prot_G01589 [chloroplast] + 0.0033811 prot_G01664 [chloroplast] + 0.0266649 prot_G01696 [chloroplast] + 0.0144323 prot_P56761 [chloroplast] + 0.00342562 prot_P56779 [chloroplast] + 0.00150243 prot_P56781 [chloroplast] + 0.0025454 prot_P56782 [chloroplast] + 0.00239724 prot_P56790 [chloroplast] + 0.00163125 prot_P60129 [chloroplast] + 0.00139477 prot_P61839 [chloroplast] + 0.00161446 prot_P62095 [chloroplast] + 0.00152104 prot_P62100 [chloroplast] + 0.00138054 prot_P62109 [chloroplast] + 0.00172321 prot_P62113 [chloroplast] => O2, oxygen [chloroplast] + 4 H+, proton [thylakoidLumen] + 2 Plastoquinol-9 [chloroplast]
   Genes: ATTanz_1_CG10300 and ATTanz_1_CG10590 and ATTanz_1_CG10730 and ATTanz_1_CG11260 and ATTanz_1_1G15490 and ATTanz_1_1G42390 and ATTanz_1_1G59910 and ATTanz_1_1G70640 and ATTanz_1_2G14190 and ATTanz_1_2G29960 and ATTanz_1_3G30260 and ATTanz_1_4G14150 and ATTanz_1_5G66040 and AtCg00070 and AtCg00080 and AtCg00220 and AtCg00270 and AtCg00300 and AtCg00550 and AtCg00560 and AtCg00570 and AtCg00580 and AtCg00690 and AtCg00700

1278. photosystem II, EC 1.10.3.9
   2 H2O, water [chloroplast] + 4 H+, proton [chloroplast] + 4 Photon [chloroplast] + 2 Plastoquinone-9 [chloroplast] + 0.00847227 prot_G00024 [chloroplast] + 0.00585607 prot_G00137 [chloroplast] + 0.00852701 prot_G00232 [chloroplast] + 0.0043989 prot_G00284 [chloroplast] + 0.00411388 prot_G00503 [chloroplast] + 0.00354605 prot_G00579 [chloroplast] + 0.00334461 prot_G00816 [chloroplast] + 0.00747528 prot_G01199 [chloroplast] + 0.0106338 prot_G01365 [chloroplast] + 0.0266649 prot_G01619 [chloroplast] + 0.0033811 prot_G01636 [chloroplast] + 0.0118793 prot_G01706 [chloroplast] + 0.0170967 prot_G01717 [chloroplast] + 0.0144323 prot_P56761 [chloroplast] + 0.00342562 prot_P56779 [chloroplast] + 0.00150243 prot_P56781 [chloroplast] + 0.0025454 prot_P56782 [chloroplast] + 0.00239724 prot_P56790 [chloroplast] + 0.00163125 prot_P60129 [chloroplast] + 0.00139477 prot_P61839 [chloroplast] + 0.00161446 prot_P62095 [chloroplast] + 0.00152104 prot_P62100 [chloroplast] + 0.00138054 prot_P62109 [chloroplast] + 0.00172321 prot_P62113 [chloroplast] => O2, oxygen [chloroplast] + 4 H+, proton [thylakoidLumen] + 2 Plastoquinol-9 [chloroplast]
   Genes: ATTanz_1_CG10190 and ATTanz_1_CG10500 and ATTanz_1_CG11040 and ATTanz_1_CG11150 and ATTanz_1_1G15490 and ATTanz_1_1G42390 and ATTanz_1_1G59910 and ATTanz_1_1G70640 and ATTanz_1_2G14190 and ATTanz_1_2G29960 and ATTanz_1_3G30260 and ATTanz_1_4G14150 and ATTanz_1_5G66040 and AtCg00070 and AtCg00080 and AtCg00220 and AtCg00270 and AtCg00300 and AtCg00550 and AtCg00560 and AtCg00570 and AtCg00580 and AtCg00690 and AtCg00700

1279. photosystem II, EC 1.10.3.9
   2 H2O, water [chloroplast] + 4 H+, proton [chloroplast] + 4 Photon [chloroplast] + 2 Plastoquinone-9 [chloroplast] + 0.00847227 prot_G00024 [chloroplast] + 0.00585607 prot_G00137 [chloroplast] + 0.00852701 prot_G00232 [chloroplast] + 0.0043989 prot_G00284 [chloroplast] + 0.00411388 prot_G00503 [chloroplast] + 0.00354605 prot_G00579 [chloroplast] + 0.00334461 prot_G00816 [chloroplast] + 0.00721216 prot_G01079 [chloroplast] + 0.0106338 prot_G01365 [chloroplast] + 0.0033811 prot_G01684 [chloroplast] + 0.0266649 prot_G01696 [chloroplast] + 0.0118793 prot_G01706 [chloroplast] + 0.0170967 prot_G01731 [chloroplast] + 0.0144323 prot_P56761 [chloroplast] + 0.00342562 prot_P56779 [chloroplast] + 0.00150243 prot_P56781 [chloroplast] + 0.0025454 prot_P56782 [chloroplast] + 0.00239724 prot_P56790 [chloroplast] + 0.00163125 prot_P60129 [chloroplast] + 0.00139477 prot_P61839 [chloroplast] + 0.00161446 prot_P62095 [chloroplast] + 0.00152104 prot_P62100 [chloroplast] + 0.00138054 prot_P62109 [chloroplast] + 0.00172321 prot_P62113 [chloroplast] => O2, oxygen [chloroplast] + 4 H+, proton [thylakoidLumen] + 2 Plastoquinol-9 [chloroplast]
   Genes: ATTanz_1_CG10190 and ATTanz_1_CG10590 and ATTanz_1_CG11450 and ATTanz_1_CG11570 and ATTanz_1_1G15490 and ATTanz_1_1G42390 and ATTanz_1_1G59910 and ATTanz_1_1G70640 and ATTanz_1_2G14190 and ATTanz_1_2G29960 and ATTanz_1_3G30260 and ATTanz_1_4G28350 and ATTanz_1_5G66040 and AtCg00070 and AtCg00080 and AtCg00220 and AtCg00270 and AtCg00300 and AtCg00550 and AtCg00560 and AtCg00570 and AtCg00580 and AtCg00690 and AtCg00700

1280. photosystem II, EC 1.10.3.9
   2 H2O, water [chloroplast] + 4 H+, proton [chloroplast] + 4 Photon [chloroplast] + 2 Plastoquinone-9 [chloroplast] + 0.00847227 prot_G00024 [chloroplast] + 0.00585607 prot_G00137 [chloroplast] + 0.00852701 prot_G00232 [chloroplast] + 0.0043989 prot_G00284 [chloroplast] + 0.00411388 prot_G00503 [chloroplast] + 0.00354605 prot_G00579 [chloroplast] + 0.00334461 prot_G00816 [chloroplast] + 0.00747528 prot_G01199 [chloroplast] + 0.0106338 prot_G01365 [chloroplast] + 0.0170967 prot_G01601 [chloroplast] + 0.0266649 prot_G01619 [chloroplast] + 0.0118793 prot_G01706 [chloroplast] + 0.0033811 prot_G01740 [chloroplast] + 0.0144323 prot_P56761 [chloroplast] + 0.00342562 prot_P56779 [chloroplast] + 0.00150243 prot_P56781 [chloroplast] + 0.0025454 prot_P56782 [chloroplast] + 0.00239724 prot_P56790 [chloroplast] + 0.00163125 prot_P60129 [chloroplast] + 0.00139477 prot_P61839 [chloroplast] + 0.00161446 prot_P62095 [chloroplast] + 0.00152104 prot_P62100 [chloroplast] + 0.00138054 prot_P62109 [chloroplast] + 0.00172321 prot_P62113 [chloroplast] => O2, oxygen [chloroplast] + 4 H+, proton [thylakoidLumen] + 2 Plastoquinol-9 [chloroplast]
   Genes: ATTanz_1_CG10190 and ATTanz_1_CG10500 and ATTanz_1_CG11030 and ATTanz_1_CG11160 and ATTanz_1_1G15490 and ATTanz_1_1G42390 and ATTanz_1_1G59910 and ATTanz_1_1G70640 and ATTanz_1_2G14190 and ATTanz_1_2G29960 and ATTanz_1_3G30260 and ATTanz_1_4G14150 and ATTanz_1_5G66040 and AtCg00070 and AtCg00080 and AtCg00220 and AtCg00270 and AtCg00300 and AtCg00550 and AtCg00560 and AtCg00570 and AtCg00580 and AtCg00690 and AtCg00700

1281. photosystem II, EC 1.10.3.9
   2 H2O, water [chloroplast] + 4 H+, proton [chloroplast] + 4 Photon [chloroplast] + 2 Plastoquinone-9 [chloroplast] + 0.00847227 prot_G00024 [chloroplast] + 0.00585607 prot_G00137 [chloroplast] + 0.00852701 prot_G00232 [chloroplast] + 0.0043989 prot_G00284 [chloroplast] + 0.00411388 prot_G00503 [chloroplast] + 0.00354605 prot_G00579 [chloroplast] + 0.00334461 prot_G00816 [chloroplast] + 0.00747528 prot_G01199 [chloroplast] + 0.0106338 prot_G01365 [chloroplast] + 0.0033811 prot_G01568 [chloroplast] + 0.0266649 prot_G01619 [chloroplast] + 0.0170967 prot_G01673 [chloroplast] + 0.0118793 prot_G01706 [chloroplast] + 0.0144323 prot_P56761 [chloroplast] + 0.00342562 prot_P56779 [chloroplast] + 0.00150243 prot_P56781 [chloroplast] + 0.0025454 prot_P56782 [chloroplast] + 0.00239724 prot_P56790 [chloroplast] + 0.00163125 prot_P60129 [chloroplast] + 0.00139477 prot_P61839 [chloroplast] + 0.00161446 prot_P62095 [chloroplast] + 0.00152104 prot_P62100 [chloroplast] + 0.00138054 prot_P62109 [chloroplast] + 0.00172321 prot_P62113 [chloroplast] => O2, oxygen [chloroplast] + 4 H+, proton [thylakoidLumen] + 2 Plastoquinol-9 [chloroplast]
   Genes: ATTanz_1_CG10190 and ATTanz_1_CG10500 and ATTanz_1_CG10940 and ATTanz_1_CG11250 and ATTanz_1_1G15490 and ATTanz_1_1G42390 and ATTanz_1_1G59910 and ATTanz_1_1G70640 and ATTanz_1_2G14190 and ATTanz_1_2G29960 and ATTanz_1_3G30260 and ATTanz_1_4G14150 and ATTanz_1_5G66040 and AtCg00070 and AtCg00080 and AtCg00220 and AtCg00270 and AtCg00300 and AtCg00550 and AtCg00560 and AtCg00570 and AtCg00580 and AtCg00690 and AtCg00700

1282. photosystem II, EC 1.10.3.9
   2 H2O, water [chloroplast] + 4 H+, proton [chloroplast] + 4 Photon [chloroplast] + 2 Plastoquinone-9 [chloroplast] + 0.00847227 prot_G00024 [chloroplast] + 0.00585607 prot_G00137 [chloroplast] + 0.00852701 prot_G00232 [chloroplast] + 0.0043989 prot_G00284 [chloroplast] + 0.00411388 prot_G00503 [chloroplast] + 0.00354605 prot_G00579 [chloroplast] + 0.00334461 prot_G00816 [chloroplast] + 0.00747528 prot_G01199 [chloroplast] + 0.0106338 prot_G01365 [chloroplast] + 0.0266649 prot_G01619 [chloroplast] + 0.0170967 prot_G01639 [chloroplast] + 0.0033811 prot_G01664 [chloroplast] + 0.0118793 prot_G01706 [chloroplast] + 0.0144323 prot_P56761 [chloroplast] + 0.00342562 prot_P56779 [chloroplast] + 0.00150243 prot_P56781 [chloroplast] + 0.0025454 prot_P56782 [chloroplast] + 0.00239724 prot_P56790 [chloroplast] + 0.00163125 prot_P60129 [chloroplast] + 0.00139477 prot_P61839 [chloroplast] + 0.00161446 prot_P62095 [chloroplast] + 0.00152104 prot_P62100 [chloroplast] + 0.00138054 prot_P62109 [chloroplast] + 0.00172321 prot_P62113 [chloroplast] => O2, oxygen [chloroplast] + 4 H+, proton [thylakoidLumen] + 2 Plastoquinol-9 [chloroplast]
   Genes: ATTanz_1_CG10190 and ATTanz_1_CG10500 and ATTanz_1_CG10930 and ATTanz_1_CG11260 and ATTanz_1_1G15490 and ATTanz_1_1G42390 and ATTanz_1_1G59910 and ATTanz_1_1G70640 and ATTanz_1_2G14190 and ATTanz_1_2G29960 and ATTanz_1_3G30260 and ATTanz_1_4G14150 and ATTanz_1_5G66040 and AtCg00070 and AtCg00080 and AtCg00220 and AtCg00270 and AtCg00300 and AtCg00550 and AtCg00560 and AtCg00570 and AtCg00580 and AtCg00690 and AtCg00700

1283. photosystem II, EC 1.10.3.9
   2 H2O, water [chloroplast] + 4 H+, proton [chloroplast] + 4 Photon [chloroplast] + 2 Plastoquinone-9 [chloroplast] + 0.00847227 prot_G00024 [chloroplast] + 0.00585607 prot_G00137 [chloroplast] + 0.00852701 prot_G00232 [chloroplast] + 0.0043989 prot_G00284 [chloroplast] + 0.00411388 prot_G00503 [chloroplast] + 0.00354605 prot_G00579 [chloroplast] + 0.00334461 prot_G00816 [chloroplast] + 0.00747528 prot_G01199 [chloroplast] + 0.0106338 prot_G01365 [chloroplast] + 0.0162694 prot_G01576 [chloroplast] + 0.0266649 prot_G01619 [chloroplast] + 0.0118793 prot_G01706 [chloroplast] + 0.0033811 prot_G01722 [chloroplast] + 0.0144323 prot_P56761 [chloroplast] + 0.00342562 prot_P56779 [chloroplast] + 0.00150243 prot_P56781 [chloroplast] + 0.0025454 prot_P56782 [chloroplast] + 0.00239724 prot_P56790 [chloroplast] + 0.00163125 prot_P60129 [chloroplast] + 0.00139477 prot_P61839 [chloroplast] + 0.00161446 prot_P62095 [chloroplast] + 0.00152104 prot_P62100 [chloroplast] + 0.00138054 prot_P62109 [chloroplast] + 0.00172321 prot_P62113 [chloroplast] => O2, oxygen [chloroplast] + 4 H+, proton [thylakoidLumen] + 2 Plastoquinol-9 [chloroplast]
   Genes: ATTanz_1_CG10190 and ATTanz_1_CG10500 and ATTanz_1_CG10730 and ATTanz_1_CG11460 and ATTanz_1_1G15490 and ATTanz_1_1G42390 and ATTanz_1_1G59910 and ATTanz_1_1G70640 and ATTanz_1_2G14190 and ATTanz_1_2G29960 and ATTanz_1_3G30260 and ATTanz_1_4G14150 and ATTanz_1_5G66040 and AtCg00070 and AtCg00080 and AtCg00220 and AtCg00270 and AtCg00300 and AtCg00550 and AtCg00560 and AtCg00570 and AtCg00580 and AtCg00690 and AtCg00700

1284. photosystem II, EC 1.10.3.9
   2 H2O, water [chloroplast] + 4 H+, proton [chloroplast] + 4 Photon [chloroplast] + 2 Plastoquinone-9 [chloroplast] + 0.00847227 prot_G00024 [chloroplast] + 0.00585607 prot_G00137 [chloroplast] + 0.00852701 prot_G00232 [chloroplast] + 0.0043989 prot_G00284 [chloroplast] + 0.00411388 prot_G00503 [chloroplast] + 0.00354605 prot_G00579 [chloroplast] + 0.00334461 prot_G00816 [chloroplast] + 0.00747528 prot_G01199 [chloroplast] + 0.0106338 prot_G01365 [chloroplast] + 0.0162694 prot_G01576 [chloroplast] + 0.0033811 prot_G01684 [chloroplast] + 0.0266649 prot_G01698 [chloroplast] + 0.0118793 prot_G01726 [chloroplast] + 0.0144323 prot_P56761 [chloroplast] + 0.00342562 prot_P56779 [chloroplast] + 0.00150243 prot_P56781 [chloroplast] + 0.0025454 prot_P56782 [chloroplast] + 0.00239724 prot_P56790 [chloroplast] + 0.00163125 prot_P60129 [chloroplast] + 0.00139477 prot_P61839 [chloroplast] + 0.00161446 prot_P62095 [chloroplast] + 0.00152104 prot_P62100 [chloroplast] + 0.00138054 prot_P62109 [chloroplast] + 0.00172321 prot_P62113 [chloroplast] => O2, oxygen [chloroplast] + 4 H+, proton [thylakoidLumen] + 2 Plastoquinol-9 [chloroplast]
   Genes: ATTanz_1_CG10040 and ATTanz_1_CG10540 and ATTanz_1_CG10730 and ATTanz_1_CG11570 and ATTanz_1_1G15490 and ATTanz_1_1G42390 and ATTanz_1_1G59910 and ATTanz_1_1G70640 and ATTanz_1_2G14190 and ATTanz_1_2G29960 and ATTanz_1_3G30260 and ATTanz_1_4G14150 and ATTanz_1_5G66040 and AtCg00070 and AtCg00080 and AtCg00220 and AtCg00270 and AtCg00300 and AtCg00550 and AtCg00560 and AtCg00570 and AtCg00580 and AtCg00690 and AtCg00700

1285. photosystem II, EC 1.10.3.9
   2 H2O, water [chloroplast] + 4 H+, proton [chloroplast] + 4 Photon [chloroplast] + 2 Plastoquinone-9 [chloroplast] + 0.00847227 prot_G00024 [chloroplast] + 0.00585607 prot_G00137 [chloroplast] + 0.00852701 prot_G00232 [chloroplast] + 0.0043989 prot_G00284 [chloroplast] + 0.00411388 prot_G00503 [chloroplast] + 0.00354605 prot_G00579 [chloroplast] + 0.00334461 prot_G00816 [chloroplast] + 0.00747528 prot_G01199 [chloroplast] + 0.0106338 prot_G01365 [chloroplast] + 0.0170967 prot_G01673 [chloroplast] + 0.0118793 prot_G01726 [chloroplast] + 0.0033811 prot_G01740 [chloroplast] + 0.014829 prot_G01779 [chloroplast] + 0.0144323 prot_P56761 [chloroplast] + 0.00342562 prot_P56779 [chloroplast] + 0.00150243 prot_P56781 [chloroplast] + 0.0025454 prot_P56782 [chloroplast] + 0.00239724 prot_P56790 [chloroplast] + 0.00163125 prot_P60129 [chloroplast] + 0.00139477 prot_P61839 [chloroplast] + 0.00161446 prot_P62095 [chloroplast] + 0.00152104 prot_P62100 [chloroplast] + 0.00138054 prot_P62109 [chloroplast] + 0.00172321 prot_P62113 [chloroplast] => O2, oxygen [chloroplast] + 4 H+, proton [thylakoidLumen] + 2 Plastoquinol-9 [chloroplast]
   Genes: ATTanz_1_CG10040 and ATTanz_1_CG10430 and ATTanz_1_CG11160 and ATTanz_1_CG11250 and ATTanz_1_1G15490 and ATTanz_1_1G42390 and ATTanz_1_1G59910 and ATTanz_1_1G70640 and ATTanz_1_2G14190 and ATTanz_1_2G29960 and ATTanz_1_3G30260 and ATTanz_1_4G14150 and ATTanz_1_5G66040 and AtCg00070 and AtCg00080 and AtCg00220 and AtCg00270 and AtCg00300 and AtCg00550 and AtCg00560 and AtCg00570 and AtCg00580 and AtCg00690 and AtCg00700

1286. photosystem II, EC 1.10.3.9
   2 H2O, water [chloroplast] + 4 H+, proton [chloroplast] + 4 Photon [chloroplast] + 2 Plastoquinone-9 [chloroplast] + 0.00847227 prot_G00024 [chloroplast] + 0.00585607 prot_G00137 [chloroplast] + 0.00852701 prot_G00232 [chloroplast] + 0.0043989 prot_G00284 [chloroplast] + 0.00411388 prot_G00503 [chloroplast] + 0.00354605 prot_G00579 [chloroplast] + 0.00334461 prot_G00816 [chloroplast] + 0.00747528 prot_G01199 [chloroplast] + 0.0106338 prot_G01365 [chloroplast] + 0.0033811 prot_G01664 [chloroplast] + 0.0170967 prot_G01717 [chloroplast] + 0.0118793 prot_G01726 [chloroplast] + 0.014829 prot_G01779 [chloroplast] + 0.0144323 prot_P56761 [chloroplast] + 0.00342562 prot_P56779 [chloroplast] + 0.00150243 prot_P56781 [chloroplast] + 0.0025454 prot_P56782 [chloroplast] + 0.00239724 prot_P56790 [chloroplast] + 0.00163125 prot_P60129 [chloroplast] + 0.00139477 prot_P61839 [chloroplast] + 0.00161446 prot_P62095 [chloroplast] + 0.00152104 prot_P62100 [chloroplast] + 0.00138054 prot_P62109 [chloroplast] + 0.00172321 prot_P62113 [chloroplast] => O2, oxygen [chloroplast] + 4 H+, proton [thylakoidLumen] + 2 Plastoquinol-9 [chloroplast]
   Genes: ATTanz_1_CG10040 and ATTanz_1_CG10430 and ATTanz_1_CG11150 and ATTanz_1_CG11260 and ATTanz_1_1G15490 and ATTanz_1_1G42390 and ATTanz_1_1G59910 and ATTanz_1_1G70640 and ATTanz_1_2G14190 and ATTanz_1_2G29960 and ATTanz_1_3G30260 and ATTanz_1_4G14150 and ATTanz_1_5G66040 and AtCg00070 and AtCg00080 and AtCg00220 and AtCg00270 and AtCg00300 and AtCg00550 and AtCg00560 and AtCg00570 and AtCg00580 and AtCg00690 and AtCg00700

1287. photosystem II, EC 1.10.3.9
   2 H2O, water [chloroplast] + 4 H+, proton [chloroplast] + 4 Photon [chloroplast] + 2 Plastoquinone-9 [chloroplast] + 0.00847227 prot_G00024 [chloroplast] + 0.00585607 prot_G00137 [chloroplast] + 0.00852701 prot_G00232 [chloroplast] + 0.0043989 prot_G00284 [chloroplast] + 0.00411388 prot_G00503 [chloroplast] + 0.00354605 prot_G00579 [chloroplast] + 0.00334461 prot_G00816 [chloroplast] + 0.00747528 prot_G01199 [chloroplast] + 0.0106338 prot_G01365 [chloroplast] + 0.0033811 prot_G01568 [chloroplast] + 0.0106965 prot_G01588 [chloroplast] + 0.0170967 prot_G01601 [chloroplast] + 0.0266649 prot_G01698 [chloroplast] + 0.0144323 prot_P56761 [chloroplast] + 0.00342562 prot_P56779 [chloroplast] + 0.00150243 prot_P56781 [chloroplast] + 0.0025454 prot_P56782 [chloroplast] + 0.00239724 prot_P56790 [chloroplast] + 0.00163125 prot_P60129 [chloroplast] + 0.00139477 prot_P61839 [chloroplast] + 0.00161446 prot_P62095 [chloroplast] + 0.00152104 prot_P62100 [chloroplast] + 0.00138054 prot_P62109 [chloroplast] + 0.00172321 prot_P62113 [chloroplast] => O2, oxygen [chloroplast] + 4 H+, proton [thylakoidLumen] + 2 Plastoquinol-9 [chloroplast]
   Genes: ATTanz_1_CG10360 and ATTanz_1_CG10540 and ATTanz_1_CG10940 and ATTanz_1_CG11030 and ATTanz_1_1G15490 and ATTanz_1_1G42390 and ATTanz_1_1G59910 and ATTanz_1_1G70640 and ATTanz_1_2G14190 and ATTanz_1_2G29960 and ATTanz_1_3G30260 and ATTanz_1_4G14150 and ATTanz_1_5G66040 and AtCg00070 and AtCg00080 and AtCg00220 and AtCg00270 and AtCg00300 and AtCg00550 and AtCg00560 and AtCg00570 and AtCg00580 and AtCg00690 and AtCg00700

1288. photosystem II, EC 1.10.3.9
   2 H2O, water [chloroplast] + 4 H+, proton [chloroplast] + 4 Photon [chloroplast] + 2 Plastoquinone-9 [chloroplast] + 0.00847227 prot_G00024 [chloroplast] + 0.00585607 prot_G00137 [chloroplast] + 0.00852701 prot_G00232 [chloroplast] + 0.0043989 prot_G00284 [chloroplast] + 0.00411388 prot_G00503 [chloroplast] + 0.00354605 prot_G00579 [chloroplast] + 0.00334461 prot_G00816 [chloroplast] + 0.00747528 prot_G01199 [chloroplast] + 0.0106338 prot_G01365 [chloroplast] + 0.0106965 prot_G01588 [chloroplast] + 0.0033811 prot_G01636 [chloroplast] + 0.0170967 prot_G01639 [chloroplast] + 0.0266649 prot_G01698 [chloroplast] + 0.0144323 prot_P56761 [chloroplast] + 0.00342562 prot_P56779 [chloroplast] + 0.00150243 prot_P56781 [chloroplast] + 0.0025454 prot_P56782 [chloroplast] + 0.00239724 prot_P56790 [chloroplast] + 0.00163125 prot_P60129 [chloroplast] + 0.00139477 prot_P61839 [chloroplast] + 0.00161446 prot_P62095 [chloroplast] + 0.00152104 prot_P62100 [chloroplast] + 0.00138054 prot_P62109 [chloroplast] + 0.00172321 prot_P62113 [chloroplast] => O2, oxygen [chloroplast] + 4 H+, proton [thylakoidLumen] + 2 Plastoquinol-9 [chloroplast]
   Genes: ATTanz_1_CG10360 and ATTanz_1_CG10540 and ATTanz_1_CG10930 and ATTanz_1_CG11040 and ATTanz_1_1G15490 and ATTanz_1_1G42390 and ATTanz_1_1G59910 and ATTanz_1_1G70640 and ATTanz_1_2G14190 and ATTanz_1_2G29960 and ATTanz_1_3G30260 and ATTanz_1_4G14150 and ATTanz_1_5G66040 and AtCg00070 and AtCg00080 and AtCg00220 and AtCg00270 and AtCg00300 and AtCg00550 and AtCg00560 and AtCg00570 and AtCg00580 and AtCg00690 and AtCg00700

1289. photosystem II, EC 1.10.3.9
   2 H2O, water [chloroplast] + 4 H+, proton [chloroplast] + 4 Photon [chloroplast] + 2 Plastoquinone-9 [chloroplast] + 0.00847227 prot_G00024 [chloroplast] + 0.00585607 prot_G00137 [chloroplast] + 0.00852701 prot_G00232 [chloroplast] + 0.0043989 prot_G00284 [chloroplast] + 0.00411388 prot_G00503 [chloroplast] + 0.00354605 prot_G00579 [chloroplast] + 0.00334461 prot_G00816 [chloroplast] + 0.00747528 prot_G01199 [chloroplast] + 0.0106338 prot_G01365 [chloroplast] + 0.0118793 prot_G01589 [chloroplast] + 0.0170967 prot_G01601 [chloroplast] + 0.0266649 prot_G01619 [chloroplast] + 0.0033811 prot_G01636 [chloroplast] + 0.0144323 prot_P56761 [chloroplast] + 0.00342562 prot_P56779 [chloroplast] + 0.00150243 prot_P56781 [chloroplast] + 0.0025454 prot_P56782 [chloroplast] + 0.00239724 prot_P56790 [chloroplast] + 0.00163125 prot_P60129 [chloroplast] + 0.00139477 prot_P61839 [chloroplast] + 0.00161446 prot_P62095 [chloroplast] + 0.00152104 prot_P62100 [chloroplast] + 0.00138054 prot_P62109 [chloroplast] + 0.00172321 prot_P62113 [chloroplast] => O2, oxygen [chloroplast] + 4 H+, proton [thylakoidLumen] + 2 Plastoquinol-9 [chloroplast]
   Genes: ATTanz_1_CG10300 and ATTanz_1_CG10500 and ATTanz_1_CG11030 and ATTanz_1_CG11040 and ATTanz_1_1G15490 and ATTanz_1_1G42390 and ATTanz_1_1G59910 and ATTanz_1_1G70640 and ATTanz_1_2G14190 and ATTanz_1_2G29960 and ATTanz_1_3G30260 and ATTanz_1_4G14150 and ATTanz_1_5G66040 and AtCg00070 and AtCg00080 and AtCg00220 and AtCg00270 and AtCg00300 and AtCg00550 and AtCg00560 and AtCg00570 and AtCg00580 and AtCg00690 and AtCg00700

1290. photosystem II, EC 1.10.3.9
   2 H2O, water [chloroplast] + 4 H+, proton [chloroplast] + 4 Photon [chloroplast] + 2 Plastoquinone-9 [chloroplast] + 0.00847227 prot_G00024 [chloroplast] + 0.00585607 prot_G00137 [chloroplast] + 0.00852701 prot_G00232 [chloroplast] + 0.0043989 prot_G00284 [chloroplast] + 0.00411388 prot_G00503 [chloroplast] + 0.00354605 prot_G00579 [chloroplast] + 0.00334461 prot_G00816 [chloroplast] + 0.00721216 prot_G01079 [chloroplast] + 0.0106338 prot_G01365 [chloroplast] + 0.0266649 prot_G01619 [chloroplast] + 0.0033811 prot_G01722 [chloroplast] + 0.0118793 prot_G01761 [chloroplast] + 0.0167511 prot_G01767 [chloroplast] + 0.0144323 prot_P56761 [chloroplast] + 0.00342562 prot_P56779 [chloroplast] + 0.00150243 prot_P56781 [chloroplast] + 0.0025454 prot_P56782 [chloroplast] + 0.00239724 prot_P56790 [chloroplast] + 0.00163125 prot_P60129 [chloroplast] + 0.00139477 prot_P61839 [chloroplast] + 0.00161446 prot_P62095 [chloroplast] + 0.00152104 prot_P62100 [chloroplast] + 0.00138054 prot_P62109 [chloroplast] + 0.00172321 prot_P62113 [chloroplast] => O2, oxygen [chloroplast] + 4 H+, proton [thylakoidLumen] + 2 Plastoquinol-9 [chloroplast]
   Genes: ATTanz_1_CG10500 and ATTanz_1_CG11350 and ATTanz_1_CG11460 and ATTanz_1_CG12230 and ATTanz_1_1G15490 and ATTanz_1_1G42390 and ATTanz_1_1G59910 and ATTanz_1_1G70640 and ATTanz_1_2G14190 and ATTanz_1_2G29960 and ATTanz_1_3G30260 and ATTanz_1_4G28350 and ATTanz_1_5G66040 and AtCg00070 and AtCg00080 and AtCg00220 and AtCg00270 and AtCg00300 and AtCg00550 and AtCg00560 and AtCg00570 and AtCg00580 and AtCg00690 and AtCg00700

1291. photosystem II, EC 1.10.3.9
   2 H2O, water [chloroplast] + 4 H+, proton [chloroplast] + 4 Photon [chloroplast] + 2 Plastoquinone-9 [chloroplast] + 0.00847227 prot_G00024 [chloroplast] + 0.00585607 prot_G00137 [chloroplast] + 0.00852701 prot_G00232 [chloroplast] + 0.0043989 prot_G00284 [chloroplast] + 0.00411388 prot_G00503 [chloroplast] + 0.00354605 prot_G00579 [chloroplast] + 0.00334461 prot_G00816 [chloroplast] + 0.00721216 prot_G01079 [chloroplast] + 0.0106338 prot_G01365 [chloroplast] + 0.0106965 prot_G01588 [chloroplast] + 0.0266649 prot_G01619 [chloroplast] + 0.0033811 prot_G01684 [chloroplast] + 0.0167511 prot_G01767 [chloroplast] + 0.0144323 prot_P56761 [chloroplast] + 0.00342562 prot_P56779 [chloroplast] + 0.00150243 prot_P56781 [chloroplast] + 0.0025454 prot_P56782 [chloroplast] + 0.00239724 prot_P56790 [chloroplast] + 0.00163125 prot_P60129 [chloroplast] + 0.00139477 prot_P61839 [chloroplast] + 0.00161446 prot_P62095 [chloroplast] + 0.00152104 prot_P62100 [chloroplast] + 0.00138054 prot_P62109 [chloroplast] + 0.00172321 prot_P62113 [chloroplast] => O2, oxygen [chloroplast] + 4 H+, proton [thylakoidLumen] + 2 Plastoquinol-9 [chloroplast]
   Genes: ATTanz_1_CG10360 and ATTanz_1_CG10500 and ATTanz_1_CG11350 and ATTanz_1_CG11570 and ATTanz_1_1G15490 and ATTanz_1_1G42390 and ATTanz_1_1G59910 and ATTanz_1_1G70640 and ATTanz_1_2G14190 and ATTanz_1_2G29960 and ATTanz_1_3G30260 and ATTanz_1_4G28350 and ATTanz_1_5G66040 and AtCg00070 and AtCg00080 and AtCg00220 and AtCg00270 and AtCg00300 and AtCg00550 and AtCg00560 and AtCg00570 and AtCg00580 and AtCg00690 and AtCg00700

1292. photosystem II, EC 1.10.3.9
   2 H2O, water [chloroplast] + 4 H+, proton [chloroplast] + 4 Photon [chloroplast] + 2 Plastoquinone-9 [chloroplast] + 0.00847227 prot_G00024 [chloroplast] + 0.00585607 prot_G00137 [chloroplast] + 0.00852701 prot_G00232 [chloroplast] + 0.0043989 prot_G00284 [chloroplast] + 0.00411388 prot_G00503 [chloroplast] + 0.00354605 prot_G00579 [chloroplast] + 0.00334461 prot_G00816 [chloroplast] + 0.00747528 prot_G01199 [chloroplast] + 0.0106338 prot_G01365 [chloroplast] + 0.0033811 prot_G01568 [chloroplast] + 0.0266649 prot_G01696 [chloroplast] + 0.0118793 prot_G01706 [chloroplast] + 0.0170967 prot_G01717 [chloroplast] + 0.0144323 prot_P56761 [chloroplast] + 0.00342562 prot_P56779 [chloroplast] + 0.00150243 prot_P56781 [chloroplast] + 0.0025454 prot_P56782 [chloroplast] + 0.00239724 prot_P56790 [chloroplast] + 0.00163125 prot_P60129 [chloroplast] + 0.00139477 prot_P61839 [chloroplast] + 0.00161446 prot_P62095 [chloroplast] + 0.00152104 prot_P62100 [chloroplast] + 0.00138054 prot_P62109 [chloroplast] + 0.00172321 prot_P62113 [chloroplast] => O2, oxygen [chloroplast] + 4 H+, proton [thylakoidLumen] + 2 Plastoquinol-9 [chloroplast]
   Genes: ATTanz_1_CG10190 and ATTanz_1_CG10590 and ATTanz_1_CG10940 and ATTanz_1_CG11150 and ATTanz_1_1G15490 and ATTanz_1_1G42390 and ATTanz_1_1G59910 and ATTanz_1_1G70640 and ATTanz_1_2G14190 and ATTanz_1_2G29960 and ATTanz_1_3G30260 and ATTanz_1_4G14150 and ATTanz_1_5G66040 and AtCg00070 and AtCg00080 and AtCg00220 and AtCg00270 and AtCg00300 and AtCg00550 and AtCg00560 and AtCg00570 and AtCg00580 and AtCg00690 and AtCg00700

1293. photosystem II, EC 1.10.3.9
   2 H2O, water [chloroplast] + 4 H+, proton [chloroplast] + 4 Photon [chloroplast] + 2 Plastoquinone-9 [chloroplast] + 0.00847227 prot_G00024 [chloroplast] + 0.00585607 prot_G00137 [chloroplast] + 0.00852701 prot_G00232 [chloroplast] + 0.0043989 prot_G00284 [chloroplast] + 0.00411388 prot_G00503 [chloroplast] + 0.00354605 prot_G00579 [chloroplast] + 0.00334461 prot_G00816 [chloroplast] + 0.00747528 prot_G01199 [chloroplast] + 0.0106338 prot_G01365 [chloroplast] + 0.0170967 prot_G01639 [chloroplast] + 0.0266649 prot_G01696 [chloroplast] + 0.0118793 prot_G01706 [chloroplast] + 0.0033811 prot_G01740 [chloroplast] + 0.0144323 prot_P56761 [chloroplast] + 0.00342562 prot_P56779 [chloroplast] + 0.00150243 prot_P56781 [chloroplast] + 0.0025454 prot_P56782 [chloroplast] + 0.00239724 prot_P56790 [chloroplast] + 0.00163125 prot_P60129 [chloroplast] + 0.00139477 prot_P61839 [chloroplast] + 0.00161446 prot_P62095 [chloroplast] + 0.00152104 prot_P62100 [chloroplast] + 0.00138054 prot_P62109 [chloroplast] + 0.00172321 prot_P62113 [chloroplast] => O2, oxygen [chloroplast] + 4 H+, proton [thylakoidLumen] + 2 Plastoquinol-9 [chloroplast]
   Genes: ATTanz_1_CG10190 and ATTanz_1_CG10590 and ATTanz_1_CG10930 and ATTanz_1_CG11160 and ATTanz_1_1G15490 and ATTanz_1_1G42390 and ATTanz_1_1G59910 and ATTanz_1_1G70640 and ATTanz_1_2G14190 and ATTanz_1_2G29960 and ATTanz_1_3G30260 and ATTanz_1_4G14150 and ATTanz_1_5G66040 and AtCg00070 and AtCg00080 and AtCg00220 and AtCg00270 and AtCg00300 and AtCg00550 and AtCg00560 and AtCg00570 and AtCg00580 and AtCg00690 and AtCg00700

1294. photosystem II, EC 1.10.3.9
   2 H2O, water [chloroplast] + 4 H+, proton [chloroplast] + 4 Photon [chloroplast] + 2 Plastoquinone-9 [chloroplast] + 0.00847227 prot_G00024 [chloroplast] + 0.00585607 prot_G00137 [chloroplast] + 0.00852701 prot_G00232 [chloroplast] + 0.0043989 prot_G00284 [chloroplast] + 0.00411388 prot_G00503 [chloroplast] + 0.00354605 prot_G00579 [chloroplast] + 0.00334461 prot_G00816 [chloroplast] + 0.00747528 prot_G01199 [chloroplast] + 0.0106338 prot_G01365 [chloroplast] + 0.0162694 prot_G01576 [chloroplast] + 0.0266649 prot_G01696 [chloroplast] + 0.0118793 prot_G01706 [chloroplast] + 0.0033811 prot_G01765 [chloroplast] + 0.0144323 prot_P56761 [chloroplast] + 0.00342562 prot_P56779 [chloroplast] + 0.00150243 prot_P56781 [chloroplast] + 0.0025454 prot_P56782 [chloroplast] + 0.00239724 prot_P56790 [chloroplast] + 0.00163125 prot_P60129 [chloroplast] + 0.00139477 prot_P61839 [chloroplast] + 0.00161446 prot_P62095 [chloroplast] + 0.00152104 prot_P62100 [chloroplast] + 0.00138054 prot_P62109 [chloroplast] + 0.00172321 prot_P62113 [chloroplast] => O2, oxygen [chloroplast] + 4 H+, proton [thylakoidLumen] + 2 Plastoquinol-9 [chloroplast]
   Genes: ATTanz_1_CG10190 and ATTanz_1_CG10590 and ATTanz_1_CG10730 and ATTanz_1_CG11360 and ATTanz_1_1G15490 and ATTanz_1_1G42390 and ATTanz_1_1G59910 and ATTanz_1_1G70640 and ATTanz_1_2G14190 and ATTanz_1_2G29960 and ATTanz_1_3G30260 and ATTanz_1_4G14150 and ATTanz_1_5G66040 and AtCg00070 and AtCg00080 and AtCg00220 and AtCg00270 and AtCg00300 and AtCg00550 and AtCg00560 and AtCg00570 and AtCg00580 and AtCg00690 and AtCg00700

1295. photosystem II, EC 1.10.3.9
   2 H2O, water [chloroplast] + 4 H+, proton [chloroplast] + 4 Photon [chloroplast] + 2 Plastoquinone-9 [chloroplast] + 0.00847227 prot_G00024 [chloroplast] + 0.00585607 prot_G00137 [chloroplast] + 0.00852701 prot_G00232 [chloroplast] + 0.0043989 prot_G00284 [chloroplast] + 0.00411388 prot_G00503 [chloroplast] + 0.00354605 prot_G00579 [chloroplast] + 0.00334461 prot_G00816 [chloroplast] + 0.00747528 prot_G01199 [chloroplast] + 0.0106338 prot_G01365 [chloroplast] + 0.0033811 prot_G01636 [chloroplast] + 0.0170967 prot_G01673 [chloroplast] + 0.0266649 prot_G01698 [chloroplast] + 0.0118793 prot_G01726 [chloroplast] + 0.0144323 prot_P56761 [chloroplast] + 0.00342562 prot_P56779 [chloroplast] + 0.00150243 prot_P56781 [chloroplast] + 0.0025454 prot_P56782 [chloroplast] + 0.00239724 prot_P56790 [chloroplast] + 0.00163125 prot_P60129 [chloroplast] + 0.00139477 prot_P61839 [chloroplast] + 0.00161446 prot_P62095 [chloroplast] + 0.00152104 prot_P62100 [chloroplast] + 0.00138054 prot_P62109 [chloroplast] + 0.00172321 prot_P62113 [chloroplast] => O2, oxygen [chloroplast] + 4 H+, proton [thylakoidLumen] + 2 Plastoquinol-9 [chloroplast]
   Genes: ATTanz_1_CG10040 and ATTanz_1_CG10540 and ATTanz_1_CG11040 and ATTanz_1_CG11250 and ATTanz_1_1G15490 and ATTanz_1_1G42390 and ATTanz_1_1G59910 and ATTanz_1_1G70640 and ATTanz_1_2G14190 and ATTanz_1_2G29960 and ATTanz_1_3G30260 and ATTanz_1_4G14150 and ATTanz_1_5G66040 and AtCg00070 and AtCg00080 and AtCg00220 and AtCg00270 and AtCg00300 and AtCg00550 and AtCg00560 and AtCg00570 and AtCg00580 and AtCg00690 and AtCg00700

1296. photosystem II, EC 1.10.3.9
   2 H2O, water [chloroplast] + 4 H+, proton [chloroplast] + 4 Photon [chloroplast] + 2 Plastoquinone-9 [chloroplast] + 0.00847227 prot_G00024 [chloroplast] + 0.00585607 prot_G00137 [chloroplast] + 0.00852701 prot_G00232 [chloroplast] + 0.0043989 prot_G00284 [chloroplast] + 0.00411388 prot_G00503 [chloroplast] + 0.00354605 prot_G00579 [chloroplast] + 0.00334461 prot_G00816 [chloroplast] + 0.00747528 prot_G01199 [chloroplast] + 0.0106338 prot_G01365 [chloroplast] + 0.0170967 prot_G01601 [chloroplast] + 0.0033811 prot_G01664 [chloroplast] + 0.0266649 prot_G01698 [chloroplast] + 0.0118793 prot_G01726 [chloroplast] + 0.0144323 prot_P56761 [chloroplast] + 0.00342562 prot_P56779 [chloroplast] + 0.00150243 prot_P56781 [chloroplast] + 0.0025454 prot_P56782 [chloroplast] + 0.00239724 prot_P56790 [chloroplast] + 0.00163125 prot_P60129 [chloroplast] + 0.00139477 prot_P61839 [chloroplast] + 0.00161446 prot_P62095 [chloroplast] + 0.00152104 prot_P62100 [chloroplast] + 0.00138054 prot_P62109 [chloroplast] + 0.00172321 prot_P62113 [chloroplast] => O2, oxygen [chloroplast] + 4 H+, proton [thylakoidLumen] + 2 Plastoquinol-9 [chloroplast]
   Genes: ATTanz_1_CG10040 and ATTanz_1_CG10540 and ATTanz_1_CG11030 and ATTanz_1_CG11260 and ATTanz_1_1G15490 and ATTanz_1_1G42390 and ATTanz_1_1G59910 and ATTanz_1_1G70640 and ATTanz_1_2G14190 and ATTanz_1_2G29960 and ATTanz_1_3G30260 and ATTanz_1_4G14150 and ATTanz_1_5G66040 and AtCg00070 and AtCg00080 and AtCg00220 and AtCg00270 and AtCg00300 and AtCg00550 and AtCg00560 and AtCg00570 and AtCg00580 and AtCg00690 and AtCg00700

1297. photosystem II, EC 1.10.3.9
   2 H2O, water [chloroplast] + 4 H+, proton [chloroplast] + 4 Photon [chloroplast] + 2 Plastoquinone-9 [chloroplast] + 0.00847227 prot_G00024 [chloroplast] + 0.00585607 prot_G00137 [chloroplast] + 0.00852701 prot_G00232 [chloroplast] + 0.0043989 prot_G00284 [chloroplast] + 0.00411388 prot_G00503 [chloroplast] + 0.00354605 prot_G00579 [chloroplast] + 0.00334461 prot_G00816 [chloroplast] + 0.00747528 prot_G01199 [chloroplast] + 0.0106338 prot_G01365 [chloroplast] + 0.0033811 prot_G01568 [chloroplast] + 0.0266649 prot_G01698 [chloroplast] + 0.0118793 prot_G01726 [chloroplast] + 0.0167511 prot_G01767 [chloroplast] + 0.0144323 prot_P56761 [chloroplast] + 0.00342562 prot_P56779 [chloroplast] + 0.00150243 prot_P56781 [chloroplast] + 0.0025454 prot_P56782 [chloroplast] + 0.00239724 prot_P56790 [chloroplast] + 0.00163125 prot_P60129 [chloroplast] + 0.00139477 prot_P61839 [chloroplast] + 0.00161446 prot_P62095 [chloroplast] + 0.00152104 prot_P62100 [chloroplast] + 0.00138054 prot_P62109 [chloroplast] + 0.00172321 prot_P62113 [chloroplast] => O2, oxygen [chloroplast] + 4 H+, proton [thylakoidLumen] + 2 Plastoquinol-9 [chloroplast]
   Genes: ATTanz_1_CG10040 and ATTanz_1_CG10540 and ATTanz_1_CG10940 and ATTanz_1_CG11350 and ATTanz_1_1G15490 and ATTanz_1_1G42390 and ATTanz_1_1G59910 and ATTanz_1_1G70640 and ATTanz_1_2G14190 and ATTanz_1_2G29960 and ATTanz_1_3G30260 and ATTanz_1_4G14150 and ATTanz_1_5G66040 and AtCg00070 and AtCg00080 and AtCg00220 and AtCg00270 and AtCg00300 and AtCg00550 and AtCg00560 and AtCg00570 and AtCg00580 and AtCg00690 and AtCg00700

1298. photosystem II, EC 1.10.3.9
   2 H2O, water [chloroplast] + 4 H+, proton [chloroplast] + 4 Photon [chloroplast] + 2 Plastoquinone-9 [chloroplast] + 0.00847227 prot_G00024 [chloroplast] + 0.00585607 prot_G00137 [chloroplast] + 0.00852701 prot_G00232 [chloroplast] + 0.0043989 prot_G00284 [chloroplast] + 0.00411388 prot_G00503 [chloroplast] + 0.00354605 prot_G00579 [chloroplast] + 0.00334461 prot_G00816 [chloroplast] + 0.00747528 prot_G01199 [chloroplast] + 0.0106338 prot_G01365 [chloroplast] + 0.0170967 prot_G01639 [chloroplast] + 0.0266649 prot_G01698 [chloroplast] + 0.0118793 prot_G01726 [chloroplast] + 0.0033811 prot_G01765 [chloroplast] + 0.0144323 prot_P56761 [chloroplast] + 0.00342562 prot_P56779 [chloroplast] + 0.00150243 prot_P56781 [chloroplast] + 0.0025454 prot_P56782 [chloroplast] + 0.00239724 prot_P56790 [chloroplast] + 0.00163125 prot_P60129 [chloroplast] + 0.00139477 prot_P61839 [chloroplast] + 0.00161446 prot_P62095 [chloroplast] + 0.00152104 prot_P62100 [chloroplast] + 0.00138054 prot_P62109 [chloroplast] + 0.00172321 prot_P62113 [chloroplast] => O2, oxygen [chloroplast] + 4 H+, proton [thylakoidLumen] + 2 Plastoquinol-9 [chloroplast]
   Genes: ATTanz_1_CG10040 and ATTanz_1_CG10540 and ATTanz_1_CG10930 and ATTanz_1_CG11360 and ATTanz_1_1G15490 and ATTanz_1_1G42390 and ATTanz_1_1G59910 and ATTanz_1_1G70640 and ATTanz_1_2G14190 and ATTanz_1_2G29960 and ATTanz_1_3G30260 and ATTanz_1_4G14150 and ATTanz_1_5G66040 and AtCg00070 and AtCg00080 and AtCg00220 and AtCg00270 and AtCg00300 and AtCg00550 and AtCg00560 and AtCg00570 and AtCg00580 and AtCg00690 and AtCg00700

1299. photosystem II, EC 1.10.3.9
   2 H2O, water [chloroplast] + 4 H+, proton [chloroplast] + 4 Photon [chloroplast] + 2 Plastoquinone-9 [chloroplast] + 0.00847227 prot_G00024 [chloroplast] + 0.00585607 prot_G00137 [chloroplast] + 0.00852701 prot_G00232 [chloroplast] + 0.0043989 prot_G00284 [chloroplast] + 0.00411388 prot_G00503 [chloroplast] + 0.00354605 prot_G00579 [chloroplast] + 0.00334461 prot_G00816 [chloroplast] + 0.00747528 prot_G01199 [chloroplast] + 0.0106338 prot_G01365 [chloroplast] + 0.0106965 prot_G01588 [chloroplast] + 0.0170967 prot_G01601 [chloroplast] + 0.0033811 prot_G01636 [chloroplast] + 0.014829 prot_G01779 [chloroplast] + 0.0144323 prot_P56761 [chloroplast] + 0.00342562 prot_P56779 [chloroplast] + 0.00150243 prot_P56781 [chloroplast] + 0.0025454 prot_P56782 [chloroplast] + 0.00239724 prot_P56790 [chloroplast] + 0.00163125 prot_P60129 [chloroplast] + 0.00139477 prot_P61839 [chloroplast] + 0.00161446 prot_P62095 [chloroplast] + 0.00152104 prot_P62100 [chloroplast] + 0.00138054 prot_P62109 [chloroplast] + 0.00172321 prot_P62113 [chloroplast] => O2, oxygen [chloroplast] + 4 H+, proton [thylakoidLumen] + 2 Plastoquinol-9 [chloroplast]
   Genes: ATTanz_1_CG10360 and ATTanz_1_CG10430 and ATTanz_1_CG11030 and ATTanz_1_CG11040 and ATTanz_1_1G15490 and ATTanz_1_1G42390 and ATTanz_1_1G59910 and ATTanz_1_1G70640 and ATTanz_1_2G14190 and ATTanz_1_2G29960 and ATTanz_1_3G30260 and ATTanz_1_4G14150 and ATTanz_1_5G66040 and AtCg00070 and AtCg00080 and AtCg00220 and AtCg00270 and AtCg00300 and AtCg00550 and AtCg00560 and AtCg00570 and AtCg00580 and AtCg00690 and AtCg00700